Pyrimidine catabolism in Escherichia coli DEC15B
Subsystem of AGORA2 Escherichia coli DEC15B, a genome-scale metabolic model of Escherichia coli DEC15B, version 2.01. It holds 16 reactions and 16 genes.

1. ATP:2-deoxy-5-hydroxymethylcytidine-5-diphosphate phosphotransferase (2DOHMC5DPT)
   2-Deoxy-5-hydroxymethylcytidine-5-diphosphate + ATP <=> 2-Deoxy-5-hydroxymethylcytidine-5-triphosphate + ADP  (cytosol)
   Genes: WP_000963837.1

2. Cytosine Deaminase (CSND), EC 3.5.4.1
   cytosine + H2O + H+ => Ammonium + uracil  (cytosol)
   Genes: WP_001299008.1 or BE29_RS22990

3. Pyrimidine-Nucleoside Phosphorylase (Uracil) (PYNP2r), EC 2.4.2.2, 2.4.2.3
   phosphate + Uridine <=> alpha-D-Ribose 1-phosphate + uracil  (cytosol)
   Genes: BE29_RS03965 or WP_000045180.1

4. dCTP aminohydrolase (dUMP-forming) (DCTPAH)
   dCTP + 2 H2O => dUMP + Ammonium + Diphosphate  (cytosol)
   Genes: BE29_RS12690 or WP_000553555.1

5. 5-Nucleotidase (dUMP) (NTD1), EC 3.1.3.5, 3.1.3.89
   dUMP + H2O => Deoxyuridine + phosphate  (cytosol)
   Genes: BE29_RS22305 or BE29_RS10040

6. Dihydropyrimidinase (5, 6-Dihydrouracil) (DHPM1), EC 3.5.2.2
   5,6-dihydrouracil + H2O => N-carbamoyl-beta-alaninate + H+  (cytosol)
   Genes: BE29_RS02080

7. Dihydropyrimidinase (Dihydrothymine) (DHPM2), EC 3.5.2.2
   5,6-dihydrothymine + H2O => 3-Ureidoisobutyrate + H+  (cytosol)
   Genes: BE29_RS02080

8. DUTP Diphosphatase (DUTPDP), EC 3.6.1.-, 3.6.1.23, 3.6.1.9
   dUTP + H2O => dUMP + H+ + Diphosphate  (cytosol)
   Genes: WP_001305111.1 or WP_001440570.1 or BE29_RS08075

9. 5-Methylcytosine aminohydrolase (MCSNAH1r), EC 3.5.4.1
   5-Methylcytosine + H2O + H+ => Ammonium + Thymine  (cytosol)
   Genes: BE29_RS22990 or WP_001299008.1

10. Thymidine Phosphorylase (TMDPP), EC 2.4.2.2, 2.4.2.4
   phosphate + Thymidine <=> 2-Deoxy-D-ribose 1-phosphate + Thymine  (cytosol)
   Genes: BE29_RS00935 or WP_000477811.1

11. 5-Nucleotidase (UMP) (NTD2), EC 3.1.3.5
   H2O + UMP => phosphate + Uridine  (cytosol)
   Genes: BE29_RS22305

12. 5-Nucleotidase (dCMP) (NTD3), EC 3.1.3.5, 3.1.3.89
   dCMP + H2O => Deoxycytidine + phosphate  (cytosol)
   Genes: BE29_RS22305

13. Deoxycytidine Deaminase (DCYTD), EC 3.5.4.5
   Deoxycytidine + H2O + H+ => Deoxyuridine + Ammonium  (cytosol)
   Genes: (WP_000553555.1 or BE29_RS12690) or BE29_RS22070

14. 5-Nucleotidase (CMP) (NTD4), EC 3.1.3.5, 3.1.3.91
   CMP + H2O => Cytidine + phosphate  (cytosol)
   Genes: BE29_RS22305

15. Cytidine Deaminase (CYTD), EC 3.5.4.5
   Cytidine + H2O + H+ => Ammonium + Uridine  (cytosol)
   Genes: (WP_000553555.1 or BE29_RS12690) or BE29_RS22070

16. 5-Nucleotidase (dTMP) (NTD5), EC 3.1.3.35, 3.1.3.5, 3.1.3.89
   dTMP + H2O => phosphate + Thymidine  (cytosol)
   Genes: BE29_RS22305

Genes: WP_000963837.1, WP_001299008.1, BE29_RS22990, WP_000553555.1, BE29_RS12690, BE29_RS22070, BE29_RS02080, WP_001305111.1, WP_001440570.1, BE29_RS08075, BE29_RS22305, BE29_RS10040, BE29_RS03965, WP_000045180.1, BE29_RS00935, WP_000477811.1